Path2Models BMID000000142432: Isoquinoline alkaloid biosynthesis
Organism: Mycobacterium intracellulare (strain ATCC 13950 / DSM 43223 / JCM 6384 / NCTC 13025 / 3600)
3 reactions and 6 genes.
The model assigns no subsystems; reactions are grouped by the KEGG pathway of their KEGG reaction, so a group may be only a fragment of its pathway. Arrows are two-way because the pipeline did not curate directions.

1. 4-(2-Aminoethyl)-1,2-benzenediol:oxygen oxidoreductase(deaminating)(flavin-containing) (MNXR222_i), EC 1.4.3.21, 1.4.3.4, 1.4.3.6, 1.4.9.2
   H2O + dopamine + dioxygen ⇌ 3,4-dihydroxyphenylacetaldehyde + NH4(+) + hydrogen peroxide  (intracellular)
   Genes: OCU_RS30705 or OCU_RS43960

2. L-Tyrosine:oxygen oxidoreductase (deaminating) (MNXR14134_i), EC 1.4.3.2
   H(+) + H2O + dioxygen + L-tyrosine zwitterion ⇌ H(+) + NH4(+) + 3-(4-hydroxyphenyl)pyruvate + hydrogen peroxide  (intracellular)
   Genes: OCU_RS26280 or cobC or OCU_RS39650 or OCU_RS45820

3. L-tyrosine:2-oxoglutarate aminotransferase (MNXR32524_i), EC 2.6.1.1, 2.6.1.5, 2.6.1.57, 2.6.1.9
   2-oxoglutarate + L-tyrosine zwitterion ⇌ 3-(4-hydroxyphenyl)pyruvate + L-glutamate  (intracellular)
   Genes: OCU_RS26280 or cobC or OCU_RS39650 or OCU_RS45820